Nucleotide Salvage Pathway in an organism or community that the file does not name
Subsystem of Btheta.tcds.top5.gramNegN.cim8.manual (NoraBeier/cAAMsGEMs_of_SIHUMIx), a genome-scale metabolic model of an organism or community that the file does not name. It holds 104 reactions and 52 genes.
The model file names no subsystems; reactions are grouped by the subsystem or pathway that their identifiers have in BiGG, VMH, KEGG or MetaCyc, so a group may be only a fragment of its pathway.

reaction | equation | compartment | EC | gene rule | PMID
ADK1: Adenylate kinase | AMP + ATP <-> 2 ADP | cytosol | 2.7.4.3 | lcl_CP040530_1_prot_QMW86721_1_2298 | -
ADK3: Adentylate kinase (GTP) | AMP + GTP <-> ADP + GDP | cytosol | 2.7.4.10, 2.7.4.4 | lcl_CP040530_1_prot_QMW86721_1_2298 | -
ADNCYC: Adenylate cyclase | ATP -> CAMP + Diphosphate | cytosol | 4.6.1.1 | - | -
PDE1: 3',5'-cyclic-nucleotide phosphodiesterase | CAMP + H2O -> AMP + H+ | cytosol | 3.1.4.17, 3.1.4.53 | lcl_CP040530_1_prot_QMW86551_1_2117 | -
AMPN: AMP nucleosidase | AMP + H2O -> Adenine + Alpha-D-Ribose 5-phosphate | cytosol | 3.2.2.4 | lcl_CP040530_1_prot_QMW87912_1_3613 | -
ADPT: Adenine phosphoribosyltransferase | Adenine + 5-Phospho-alpha-D-ribose 1-diphosphate -> AMP + Diphosphate | cytosol | 2.4.2.7, 2.4.2.8 | lcl_CP040530_1_prot_QMW85669_1_1169 | -
PUNP1: Purine-nucleoside phosphorylase (Adenosine) | Adenosine + Phosphate <-> Adenine + Alpha-D-Ribose 1-phosphate | cytosol | 2.4.2.1 | lcl_CP040530_1_prot_QMW88828_1_4626 | -
PUNP2: Purine-nucleoside phosphorylase (Deoxyadenosine) | Deoxyadenosine + Phosphate <-> 2-Deoxy-D-ribose 1-phosphate + Adenine | cytosol | 2.4.2.1 | lcl_CP040530_1_prot_QMW88828_1_4626 | -
DURIPP: Deoxyuridine phosphorylase | Deoxyuridine + Phosphate <-> 2-Deoxy-D-ribose 1-phosphate + Uracil | cytosol | 2.4.2.1, 2.4.2.2, 2.4.2.3, 2.4.2.4 | lcl_CP040530_1_prot_QMW88828_1_4626 | -
PUNP4: Purine-nucleoside phosphorylase (Deoxyguanosine) | Deoxyguanosine + Phosphate <-> 2-Deoxy-D-ribose 1-phosphate + Guanine | cytosol | 2.4.2.1, 2.4.2.4 | lcl_CP040530_1_prot_QMW88828_1_4626 | -
PUNP6: Purine-nucleoside phosphorylase (Deoxyinosine) | Deoxyinosine + Phosphate <-> 2-Deoxy-D-ribose 1-phosphate + Hypoxanthine | cytosol | 2.4.2.1, 2.4.2.4 | lcl_CP040530_1_prot_QMW88828_1_4626 | -
HXPRT: Hypoxanthine phosphoribosyltransferase (Hypoxanthine) | Hypoxanthine + 5-Phospho-alpha-D-ribose 1-diphosphate -> IMP + Diphosphate | cytosol | 2.4.2.8 | lcl_CP040530_1_prot_QMW86720_1_2297 | -
NTD11: 5'-nucleotidase (IMP) | H2O + IMP -> Inosine + Phosphate | cytosol | 3.1.3.5, 3.1.3.99 | lcl_CP040530_1_prot_QMW86359_1_1909 | -
PUNP5: Purine-nucleoside phosphorylase (Inosine) | Inosine + Phosphate <-> Hypoxanthine + Alpha-D-Ribose 1-phosphate | cytosol | 2.4.2.1, 2.4.2.15 | lcl_CP040530_1_prot_QMW88828_1_4626 | -
PUNP3: Purine-nucleoside phosphorylase (Guanosine) | Guanosine + Phosphate <-> Guanine + Alpha-D-Ribose 1-phosphate | cytosol | 2.4.2.1, 2.4.2.15 | lcl_CP040530_1_prot_QMW88828_1_4626 | -
GUAD: Guanine deaminase | Guanine + H2O + H+ -> Ammonium + Xanthine | cytosol | 3.5.4.3 | lcl_CP040530_1_prot_QMW87376_1_3035 | -
PUNP7: Purine-nucleoside phosphorylase (Xanthosine) | Phosphate + Xanthosine <-> Alpha-D-Ribose 1-phosphate + Xanthine | cytosol | 2.4.2.-, 2.4.2.1 | lcl_CP040530_1_prot_QMW88828_1_4626 | -
XPPT: Xanthine phosphoribosyltransferase | 5-Phospho-alpha-D-ribose 1-diphosphate + Xanthine -> Diphosphate + Xanthosine 5'-phosphate | cytosol | 2.4.2.22, 2.4.2.8 | lcl_CP040530_1_prot_QMW87477_1_3140 | -
NTD10: 5'-nucleotidase (XMP) | H2O + Xanthosine 5'-phosphate -> Phosphate + Xanthosine | cytosol | 3.1.3.5 | lcl_CP040530_1_prot_QMW86359_1_1909 or lcl_CP040530_1_prot_QMW88238_1_3977 | -
GUAPRT: Guanine phosphoribosyltransferase | Guanine + 5-Phospho-alpha-D-ribose 1-diphosphate -> GMP + Diphosphate | cytosol | 2.4.2.22, 2.4.2.7, 2.4.2.8 | lcl_CP040530_1_prot_QMW86720_1_2297 | -
GK1: Guanylate kinase (GMP:ATP) | ATP + GMP <-> ADP + GDP | cytosol | 2.7.4.8 | lcl_CP040530_1_prot_QMW88950_1_4763 | -
NTD9: 5'-nucleotidase (GMP) | GMP + H2O -> Guanosine + Phosphate | cytosol | 3.1.3.5 | lcl_CP040530_1_prot_QMW86359_1_1909 or lcl_CP040530_1_prot_QMW88238_1_3977 | -
DURADx: Dihydrouracil dehydrogenase (NAD) | 5,6-dihydrouracil + NAD+ <-> H+ + NADH + Uracil | cytosol | 1.3.1.1 | - | -
UPPRT: Uracil phosphoribosyltransferase | 5-Phospho-alpha-D-ribose 1-diphosphate + Uracil -> Diphosphate + UMP | cytosol | 2.4.2.9 | lcl_CP040530_1_prot_QMW85231_1_681 | -
NTD2: 5'-nucleotidase (UMP) | H2O + UMP -> Phosphate + Uridine | cytosol | 3.1.3.5 | lcl_CP040530_1_prot_QMW86359_1_1909 or lcl_CP040530_1_prot_QMW88238_1_3977 | -
URIK1: Uridine kinase  ATPUridine | ATP + Uridine -> ADP + H+ + UMP | cytosol | 2.7.1.213, 2.7.1.48 | lcl_CP040530_1_prot_QMW84973_1_405 or lcl_CP040530_1_prot_QMW87249_1_2898 | -
UMPK: UMP kinase | ATP + UMP <-> ADP + UDP | cytosol | 2.7.4.14, 2.7.4.22, 2.7.4.4 | lcl_CP040530_1_prot_QMW84699_1_99 or lcl_CP040530_1_prot_QMW88999_1_4816 | -
URIK2: Uridine kinase (GTP:Uridine) | GTP + Uridine -> GDP + H+ + UMP | cytosol | 2.7.1.48 | lcl_CP040530_1_prot_QMW84973_1_405 or lcl_CP040530_1_prot_QMW87249_1_2898 | -
AP4AS: Ap4A synthetase | 2 ATP + H+ -> P1,P4-Bis(5'-adenosyl) tetraphosphate + Diphosphate | cytosol | 2.7.7 | lcl_CP040530_1_prot_QMW89061_1_4878 | -
AP4AH: Ap4A hydrolase | P1,P4-Bis(5'-adenosyl) tetraphosphate + H2O -> 2 ADP + 2 H+ | cytosol | 3.6.1.41 | - | -
ATPHs: ATP amine hydrolysis (spontaneous) | ATP + H2O + H+ -> ITP + Ammonium | cytosol | 3.5.4.17, 3.5.4.18 | none (spontaneous) | -
ADK4: Adentylate kinase (ITP) | AMP + ITP <-> ADP + IDP | cytosol | - | lcl_CP040530_1_prot_QMW86721_1_2298 | -
NTP10: Nucleoside-triphosphatase (ITP) | H2O + ITP -> H+ + IDP + Phosphate | cytosol | 3.6.1.5 | lcl_CP040530_1_prot_QMW84707_1_107 or lcl_CP040530_1_prot_QMW88195_1_3931 | -
NTPP9: Nucleoside triphosphate pyrophosphorylase (itp) | H2O + ITP -> H+ + IMP + Diphosphate | cytosol | 3.6.1.-, 3.6.1.8, 3.6.1.9 | lcl_CP040530_1_prot_QMW86685_1_2261 | -
CSND: Cytosine deaminase | Cytosine + H2O + H+ -> Ammonium + Uracil | cytosol | 3.5.4.1 | lcl_CP040530_1_prot_QMW84692_1_91 | -
CYTK1: Cytidylate kinase (CMP) | ATP + CMP <-> ADP + CDP | cytosol | 2.7.4.14, 2.7.4.25 | lcl_CP040530_1_prot_QMW88999_1_4816 | -
NDPK3: Nucleoside-diphosphate kinase (ATP:CDP) | ATP + CDP <-> ADP + CTP | cytosol | 2.7.4.6 | lcl_CP040530_1_prot_QMW86287_1_1831 or lcl_CP040530_1_prot_QMW86721_1_2298 | -
NTP5: Nucleoside-triphosphatase (CTP) | CTP + H2O -> CDP + H+ + Phosphate | cytosol | 3.6.1.15, 3.6.1.5 | lcl_CP040530_1_prot_QMW84707_1_107 or lcl_CP040530_1_prot_QMW88195_1_3931 | -
PYK4: Pyruvate kinase(4) | CDP + H+ + Phosphoenolpyruvate -> CTP + Pyruvate | cytosol | 2.7.1.40 | lcl_CP040530_1_prot_QMW85275_1_731 | -
NTPP4: Nucleoside triphosphate pyrophosphorylase (ctp) | CTP + H2O -> CMP + H+ + Diphosphate | cytosol | 3.6.1.65, 3.6.1.8, 3.6.1.9 | lcl_CP040530_1_prot_QMW86330_1_1878 or lcl_CP040530_1_prot_QMW86685_1_2261 | -
RNTR3: Ribonucleoside triphosphate reductase  CTP | CTP + Reduced thioredoxin -> DCTP + H2O + Oxidized thioredoxin | cytosol | 1.17.4.2 | lcl_CP040530_1_prot_QMW85493_1_965 | -
DCTPD: DCTP deaminase | DCTP + H2O + H+ -> DUTP + Ammonium | cytosol | 3.5.4.13 | lcl_CP040530_1_prot_QMW86601_1_2170 | -
DUTPDP: DUTP diphosphatase | DUTP + H2O -> DUMP + H+ + Diphosphate | cytosol | 3.6.1.-, 3.6.1.23, 3.6.1.9 | lcl_CP040530_1_prot_QMW85848_1_1365 | -
NTD1: 5'-nucleotidase (dUMP) | DUMP + H2O -> Deoxyuridine + Phosphate | cytosol | 3.1.3.5, 3.1.3.89 | lcl_CP040530_1_prot_QMW88238_1_3977 | -
DURIK1: Deoxyuridine kinase (ATP:Deoxyuridine) | ATP + Deoxyuridine -> ADP + DUMP + H+ | cytosol | 2.7.1.145, 2.7.1.21 | lcl_CP040530_1_prot_QMW84731_1_132 | -
TMDS: Thymidylate synthase | DUMP + 5,10-Methylenetetrahydrofolate -> 7,8-Dihydrofolate + DTMP | cytosol | 2.1.1.45 | lcl_CP040530_1_prot_QMW88986_1_4803 | -
DTMPK: DTMP kinase | ATP + DTMP <-> ADP + DTDP | cytosol | 2.7.4.12, 2.7.4.13, 2.7.4.9 | - | -
NDPK4: Nucleoside-diphosphate kinase (ATP:dTDP) | ATP + DTDP <-> ADP + DTTP | cytosol | 2.7.4.6 | lcl_CP040530_1_prot_QMW86287_1_1831 or lcl_CP040530_1_prot_QMW86721_1_2298 | -
NTPP7: Nucleoside triphosphate pyrophosphorylase (dttp) | DTTP + H2O -> DTMP + H+ + Diphosphate | cytosol | 3.6.1.19, 3.6.1.9 | lcl_CP040530_1_prot_QMW86685_1_2261 or lcl_CP040530_1_prot_QMW88642_1_4422 | -
NTD5: 5'-nucleotidase (dTMP) | DTMP + H2O -> Phosphate + Thymidine | cytosol | 3.1.3.35, 3.1.3.5, 3.1.3.89 | lcl_CP040530_1_prot_QMW86359_1_1909 or lcl_CP040530_1_prot_QMW88238_1_3977 | -
TMDK1: Thymidine kinase (ATP:thymidine) | ATP + Thymidine -> ADP + DTMP + H+ | cytosol | 2.7.1.145, 2.7.1.21 | lcl_CP040530_1_prot_QMW84731_1_132 | -
NDPK6: Nucleoside-diphosphate kinase (ATP:dUDP) | ATP + DUDP <-> ADP + DUTP | cytosol | 2.7.4.6 | lcl_CP040530_1_prot_QMW86287_1_1831 or lcl_CP040530_1_prot_QMW86721_1_2298 | -
NDPK7: Nucleoside-diphosphate kinase (ATP:dCDP) | ATP + DCDP <-> ADP + DCTP | cytosol | 2.7.4.6 | lcl_CP040530_1_prot_QMW86287_1_1831 or lcl_CP040530_1_prot_QMW86721_1_2298 | -
NTPP3: Nucleoside triphosphate pyrophosphorylase (dctp) | DCTP + H2O -> DCMP + H+ + Diphosphate | cytosol | 3.6.1.12, 3.6.1.65, 3.6.1.9 | lcl_CP040530_1_prot_QMW86330_1_1878 or lcl_CP040530_1_prot_QMW86685_1_2261 | -
CYTK2: Cytidylate kinase (dCMP) | ATP + DCMP <-> ADP + DCDP | cytosol | 2.7.4.13, 2.7.4.14, 2.7.4.25 | lcl_CP040530_1_prot_QMW88999_1_4816 | -
NTD3: 5'-nucleotidase (dCMP) | DCMP + H2O -> Deoxycytidine + Phosphate | cytosol | 3.1.3.5, 3.1.3.89 | lcl_CP040530_1_prot_QMW86359_1_1909 or lcl_CP040530_1_prot_QMW88238_1_3977 | -
DCYTD: Deoxycytidine deaminase | Deoxycytidine + H2O + H+ -> Deoxyuridine + Ammonium | cytosol | 3.5.4.5 | lcl_CP040530_1_prot_QMW86601_1_2170 | -
RNTR3c: Ribonucleoside-triphosphate reductase (CTP) (flavodoxin) | CTP + Flavodoxin (reduced) - obsolete -> DCTP + Flavodoxin (oxidized) - obsolete + H2O | cytosol | - | lcl_CP040530_1_prot_QMW87370_1_3028 or lcl_CP040530_1_prot_QMW87563_1_3231 | -
RNDR3: Ribonucleoside-diphosphate reductase (CDP) | CDP + Reduced thioredoxin -> DCDP + H2O + Oxidized thioredoxin | cytosol | 1.17.4.1 | lcl_CP040530_1_prot_QMW84609_1_3 or lcl_CP040530_1_prot_QMW84687_1_86 or lcl_CP040530_1_prot_QMW85493_1_965 or lcl_CP040530_1_prot_QMW87279_1_2932 | -
DGUNC: Diguanylate cyclase | 2 GTP -> Cyclic diguanosine monophosphate + 2 Diphosphate | cytosol | - | lcl_CP040530_1_prot_QMW84872_1_287 or lcl_CP040530_1_prot_QMW86168_1_1705 or lcl_CP040530_1_prot_QMW87571_1_3239 or lcl_CP040530_1_prot_QMW87724_1_3406 or lcl_CP040530_1_prot_QMW88718_1_4500 | -
GTPHs: GTP amine hydrolysis (spontaneous) | GTP + H2O + H+ -> Ammonium + XTP | cytosol | - | none (spontaneous) | -
GUACYC: Guanylate cyclase | GTP -> 3',5'-Cyclic GMP + Diphosphate | cytosol | 4.6.1.1, 4.6.1.2 | lcl_CP040530_1_prot_QMW85473_1_944 | -
PDE4: 3',5'-cyclic-nucleotide phosphodiesterase | 3',5'-Cyclic GMP + H2O -> GMP + H+ | cytosol | 3.1.4.17, 3.1.4.35 | lcl_CP040530_1_prot_QMW86551_1_2117 | -
LDGUNPD: Linear diguanylate phosphodiesterase | 5-Phosphoguanylyl(3->5)guanosine + H2O -> 2 GMP + H+ | cytosol | - | - | -
NDPK1: Nucleoside-diphosphate kinase (ATP:GDP) | ATP + GDP <-> ADP + GTP | cytosol | 2.7.4.6 | lcl_CP040530_1_prot_QMW86287_1_1831 or lcl_CP040530_1_prot_QMW86721_1_2298 | -
NDPK2: Nucleoside-diphosphate kinase (ATP:UDP) | ATP + UDP <-> ADP + UTP | cytosol | 2.7.4.6 | lcl_CP040530_1_prot_QMW86287_1_1831 or lcl_CP040530_1_prot_QMW86721_1_2298 | -
NTPP8: Nucleoside triphosphate pyrophosphorylase (utp) | H2O + UTP -> H+ + Diphosphate + UMP | cytosol | 3.6.1.8, 3.6.1.9 | lcl_CP040530_1_prot_QMW86685_1_2261 or lcl_CP040530_1_prot_QMW88642_1_4422 | -
RNTR4: Ribonucleoside triphosphate reductase  UTP | Reduced thioredoxin + UTP -> DUTP + H2O + Oxidized thioredoxin | cytosol | 1.17.4.2 | lcl_CP040530_1_prot_QMW85493_1_965 | -
RNTR4c: Ribonucleoside-triphosphate reductase (UTP) (flavodoxin) | Flavodoxin (reduced) - obsolete + UTP -> DUTP + Flavodoxin (oxidized) - obsolete + H2O | cytosol | - | lcl_CP040530_1_prot_QMW87370_1_3028 or lcl_CP040530_1_prot_QMW87563_1_3231 | -
NNATr: Nicotinate-nucleotide adenylyltransferase | ATP + H+ + Nicotinate D-ribonucleotide <-> Deamino-NAD+ + Diphosphate | cytosol | 2.7.7.1, 2.7.7.18 | lcl_CP040530_1_prot_QMW88952_1_4765 | -
NTD4: 5'-nucleotidase (CMP) | CMP + H2O -> Cytidine + Phosphate | cytosol | 3.1.3.5, 3.1.3.91 | lcl_CP040530_1_prot_QMW86359_1_1909 or lcl_CP040530_1_prot_QMW88238_1_3977 | -
CYTD: Cytidine deaminase | Cytidine + H2O + H+ -> Ammonium + Uridine | cytosol | 3.5.4.5 | lcl_CP040530_1_prot_QMW88516_1_4282 | -
CYTDK1: ATP:cytidine 5'-phosphotransferase | ATP + Cytidine -> ADP + CMP + H+ | cytosol | 2.7.1.213, 2.7.1.48 | lcl_CP040530_1_prot_QMW84973_1_405 or lcl_CP040530_1_prot_QMW87249_1_2898 | -
CYTDK2: Cytidine kinase (GTP) | Cytidine + GTP -> CMP + GDP + H+ | cytosol | 2.7.1.213, 2.7.1.48 | lcl_CP040530_1_prot_QMW84973_1_405 or lcl_CP040530_1_prot_QMW87249_1_2898 | -
NTD7: 5'-nucleotidase (AMP) | AMP + H2O -> Adenosine + Phosphate | cytosol | 3.1.3.5 | lcl_CP040530_1_prot_QMW86359_1_1909 or lcl_CP040530_1_prot_QMW88238_1_3977 | -
ADA: Adenosine deaminase | Adenosine + H2O + H+ -> Inosine + Ammonium | cytosol | 3.5.4.4 | lcl_CP040530_1_prot_QMW84692_1_91 | -
ADNK1: Adenosine kinase | Adenosine + ATP -> ADP + AMP + H+ | cytosol | 2.7.1.20, 2.7.1.74 | lcl_CP040530_1_prot_QMW85238_1_689 or lcl_CP040530_1_prot_QMW86721_1_2298 | -
NTP3: Nucleoside-triphosphatase (GTP) | GTP + H2O -> GDP + H+ + Phosphate | cytosol | 3.6.1.15, 3.6.1.5, 3.6.5.1, 3.6.5.2, 3.6.5.3, 3.6.5.4, 3.6.5.5, 3.6.5.6 | lcl_CP040530_1_prot_QMW84707_1_107 or lcl_CP040530_1_prot_QMW84715_1_115 or lcl_CP040530_1_prot_QMW85167_1_616 or lcl_CP040530_1_prot_QMW85793_1_1306 or lcl_CP040530_1_prot_QMW86403_1_1957 or lcl_CP040530_1_prot_QMW88195_1_3931 or (lcl_CP040530_1_prot_QMW84631_1_25 and lcl_CP040530_1_prot_QMW85179_1_628) | -
NTPP2: Nucleoside triphosphate pyrophosphorylase (gtp) | GTP + H2O -> GMP + H+ + Diphosphate | cytosol | 3.6.1.-, 3.6.1.8, 3.6.1.9 | lcl_CP040530_1_prot_QMW86685_1_2261 | -
NTPP6: Nucleoside triphosphate pyrophosphorylase (atp) | ATP + H2O -> AMP + H+ + Diphosphate | cytosol | 3.6.1.8, 3.6.1.9 | lcl_CP040530_1_prot_QMW86685_1_2261 | -
NTPTP2: Nucleoside triphosphate tripolyhydrolase | GTP + H2O -> Guanosine + Inorganic triphosphate | cytosol | - | lcl_CP040530_1_prot_QMW85847_1_1364 | -
PYK2: Pyruvate kinase(2) | H+ + Phosphoenolpyruvate + UDP -> Pyruvate + UTP | cytosol | 2.7.1.40 | lcl_CP040530_1_prot_QMW85275_1_731 | -
PYK3: Pyruvate kinase(3) | GDP + H+ + Phosphoenolpyruvate -> GTP + Pyruvate | cytosol | 2.7.1.40 | lcl_CP040530_1_prot_QMW85275_1_731 | -
RNDR1: Ribonucleoside-diphosphate reductase (ADP) | ADP + Reduced thioredoxin -> DADP + H2O + Oxidized thioredoxin | cytosol | 1.17.4.1 | lcl_CP040530_1_prot_QMW84609_1_3 or lcl_CP040530_1_prot_QMW84687_1_86 or lcl_CP040530_1_prot_QMW85493_1_965 or lcl_CP040530_1_prot_QMW87279_1_2932 | -
DADK: Deoxyadenylate kinase | ATP + DAMP <-> ADP + DADP | cytosol | 2.7.4.11, 2.7.4.13, 2.7.4.3 | lcl_CP040530_1_prot_QMW86721_1_2298 | -
NDPK8: Nucleoside-diphosphate kinase (ATP:dADP) | ATP + DADP <-> ADP + DATP | cytosol | 2.7.4.6 | lcl_CP040530_1_prot_QMW86287_1_1831 or lcl_CP040530_1_prot_QMW86721_1_2298 | -
DATPHs: DATP amine hydrolysis (spontaneous) | DATP + H2O + H+ -> DITP(4-) + Ammonium | cytosol | - | none (spontaneous) | -
NTP11: Nucleoside-triphosphatase (dITP) | DITP(4-) + H2O -> DIDP; 2'-deoxyinosine-5'-diphosphate(3-) + H+ + Phosphate | cytosol | - | lcl_CP040530_1_prot_QMW85545_1_1027 | -
NTPP10: Nucleoside triphosphate pyrophosphorylase (ditp) | DITP(4-) + H2O -> DIMP C10H12N4O7P + H+ + Diphosphate | cytosol | 3.6.1.-, 3.6.1.66 | lcl_CP040530_1_prot_QMW86685_1_2261 | -
NTD12: 5'-nucleotidase (dIMP) | DIMP C10H12N4O7P + H2O -> Deoxyinosine + Phosphate | cytosol | - | - | -
NTPP5: Nucleoside triphosphate pyrophosphorylase (datp) | DATP + H2O -> DAMP + H+ + Diphosphate | cytosol | 3.6.1.19, 3.6.1.9 | lcl_CP040530_1_prot_QMW86685_1_2261 | -
NTD6: 5'-nucleotidase (dAMP) | DAMP + H2O -> Deoxyadenosine + Phosphate | cytosol | 3.1.3.5, 3.1.3.89 | lcl_CP040530_1_prot_QMW86359_1_1909 or lcl_CP040530_1_prot_QMW88238_1_3977 | -
DADA: Deoxyadenosine deaminase | Deoxyadenosine + H2O + H+ -> Deoxyinosine + Ammonium | cytosol | 3.5.4.4 | lcl_CP040530_1_prot_QMW84692_1_91 | -
RNDR2: Ribonucleoside-diphosphate reductase (GDP) | GDP + Reduced thioredoxin -> DGDP + H2O + Oxidized thioredoxin | cytosol | 1.17.4.1 | lcl_CP040530_1_prot_QMW84609_1_3 or lcl_CP040530_1_prot_QMW84687_1_86 or lcl_CP040530_1_prot_QMW85493_1_965 or lcl_CP040530_1_prot_QMW87279_1_2932 | -
DGK1: Deoxyguanylate kinase (dGMP:ATP) | ATP + DGMP <-> ADP + DGDP | cytosol | 2.7.4.12, 2.7.4.13, 2.7.4.8 | lcl_CP040530_1_prot_QMW88950_1_4763 | -
NDPK5: Nucleoside-diphosphate kinase (ATP:dGDP) | ATP + DGDP <-> ADP + DGTP | cytosol | 2.7.4.6 | lcl_CP040530_1_prot_QMW86287_1_1831 or lcl_CP040530_1_prot_QMW86721_1_2298 | -
NTPP1: Nucleoside triphosphate pyrophosphorylase (dgtp) | DGTP + H2O -> DGMP + H+ + Diphosphate | cytosol | 3.6.1.-, 3.6.1.19, 3.6.1.9 | lcl_CP040530_1_prot_QMW86685_1_2261 | -
NTD8: 5'-nucleotidase (dGMP) | DGMP + H2O -> Deoxyguanosine + Phosphate | cytosol | 3.1.3.5, 3.1.3.89 | lcl_CP040530_1_prot_QMW86359_1_1909 or lcl_CP040530_1_prot_QMW88238_1_3977 | -
NTPTP1: Nucleoside triphosphate tripolyhydrolase | DGTP + H2O -> Deoxyguanosine + Inorganic triphosphate | cytosol | 3.1.5.1 | lcl_CP040530_1_prot_QMW85847_1_1364 | -
RNDR4: Ribonucleoside-diphosphate reductase (UDP) | Reduced thioredoxin + UDP -> DUDP + H2O + Oxidized thioredoxin | cytosol | 1.17.4.1 | lcl_CP040530_1_prot_QMW84609_1_3 or lcl_CP040530_1_prot_QMW84687_1_86 or lcl_CP040530_1_prot_QMW85493_1_965 or lcl_CP040530_1_prot_QMW87279_1_2932 | -
RNTR1: Ribonucleoside triphosphate reductase  ATP | ATP + Reduced thioredoxin -> DATP + H2O + Oxidized thioredoxin | cytosol | 1.17.4.2 | lcl_CP040530_1_prot_QMW85493_1_965 | -
RNTR1c: Ribonucleoside-triphosphate reductase (ATP) (flavodoxin) | ATP + Flavodoxin (reduced) - obsolete -> DATP + Flavodoxin (oxidized) - obsolete + H2O | cytosol | - | lcl_CP040530_1_prot_QMW87370_1_3028 or lcl_CP040530_1_prot_QMW87563_1_3231 | -
RNTR2: Ribonucleoside triphosphate reductase  GTP | GTP + Reduced thioredoxin -> DGTP + H2O + Oxidized thioredoxin | cytosol | 1.17.4.2 | lcl_CP040530_1_prot_QMW85493_1_965 | -
RNTR2c: Ribonucleoside-triphosphate reductase (GTP) (flavodoxin) | Flavodoxin (reduced) - obsolete + GTP -> DGTP + Flavodoxin (oxidized) - obsolete + H2O | cytosol | - | lcl_CP040530_1_prot_QMW87370_1_3028 or lcl_CP040530_1_prot_QMW87563_1_3231 | -